AGORA 1.03 Kytococcus sedentarius DSM 20547: Peptide metabolism
Organism: Kytococcus sedentarius DSM 20547
18 reactions and 7 genes.

- L-alanyl-L-aspartate + H2O <=> L-alanine + L-aspartate(1-) in the cytosol. Hydrolysis of L-alanyl-L-aspartate, encoded by (g.1725.peg.774 or g.1725.peg.1038) or g.1725.peg.132 or (g.1725.peg.1588 or g.1725.peg.2170 or g.1725.peg.1971) or g.1725.peg.110 or g.1725.peg.110.
- L-alanyl-L-glutamine + H2O <=> L-alanine + L-glutamine in the cytosol. Hydrolysis of L-alanyl-L-glutamine, encoded by (g.1725.peg.774 or g.1725.peg.1038) or g.1725.peg.132 or (g.1725.peg.1588 or g.1725.peg.2170 or g.1725.peg.1971) or g.1725.peg.110 or g.1725.peg.110.
- L-alanyl-L-glutamate + H2O <=> L-alanine + L-glutamate(1-) in the cytosol. Hydrolysis of L-alanyl-L-glutamate, encoded by (g.1725.peg.774 or g.1725.peg.1038) or g.1725.peg.132 or (g.1725.peg.1588 or g.1725.peg.2170 or g.1725.peg.1971) or g.1725.peg.110 or g.1725.peg.110.
- L-alanylglycine + H2O <=> L-alanine + Glycine in the cytosol. Hydrolysis of L-alanylglycine, encoded by (g.1725.peg.1038 or g.1725.peg.774) or g.1725.peg.132 or (g.1725.peg.2170 or g.1725.peg.1588 or g.1725.peg.1971) or g.1725.peg.110 or g.1725.peg.110.
- L-alanyl-L-histidine + H2O <=> L-alanine + L-histidine in the cytosol. Hydrolysis of L-alanyl-L-histidine, encoded by (g.1725.peg.774 or g.1725.peg.1038) or g.1725.peg.132 or (g.1725.peg.1971 or g.1725.peg.2170 or g.1725.peg.1588) or g.1725.peg.110 or g.1725.peg.110.
- L-alanyl-L-leucine + H2O <=> L-alanine + L-leucine in the cytosol. Hydrolysis of L-alanyl-L-leucine, encoded by (g.1725.peg.1038 or g.1725.peg.774) or g.1725.peg.132 or (g.1725.peg.1971 or g.1725.peg.1588 or g.1725.peg.2170) or g.1725.peg.110 or g.1725.peg.110.
- L-alanyl-L-threonine + H2O <=> L-alanine + L-threonine in the cytosol. Hydrolysis of L-alanyl-L-threonine, encoded by (g.1725.peg.1038 or g.1725.peg.774) or g.1725.peg.132 or (g.1725.peg.2170 or g.1725.peg.1588 or g.1725.peg.1971) or g.1725.peg.110 or g.1725.peg.110.
- H2O + L-methionyl-L-alanine <=> L-alanine + L-methionine in the cytosol. Hydrolysis of L-methionyl-L-alanine, encoded by (g.1725.peg.1038 or g.1725.peg.774) or g.1725.peg.132 or (g.1725.peg.1971 or g.1725.peg.2170 or g.1725.peg.1588) or g.1725.peg.110 or g.1725.peg.110.
- Glycyl-L-methionine + H2O <=> Glycine + L-methionine in the cytosol. Hydrolysis of Glycyl-L-methionine, encoded by (g.1725.peg.774 or g.1725.peg.1038) or g.1725.peg.132 or (g.1725.peg.1588 or g.1725.peg.2170 or g.1725.peg.1971) or g.1725.peg.110 or g.1725.peg.110.
- Glycyl-L-asparagine + H2O <=> L-asparagine + Glycine in the cytosol. Hydrolysis of Glycyl-L-asparagine, encoded by (g.1725.peg.1038 or g.1725.peg.774) or g.1725.peg.132 or (g.1725.peg.1971 or g.1725.peg.1588 or g.1725.peg.2170) or g.1725.peg.110 or g.1725.peg.110.
- Glycyl-L-aspartate + H2O <=> L-aspartate(1-) + Glycine in the cytosol. Hydrolysis of Glycyl-L-aspartate, encoded by (g.1725.peg.774 or g.1725.peg.1038) or g.1725.peg.132 or (g.1725.peg.1971 or g.1725.peg.1588 or g.1725.peg.2170) or g.1725.peg.110 or g.1725.peg.110.
- Glycyl-L-glutamine + H2O <=> L-glutamine + Glycine in the cytosol. Hydrolysis of Glycyl-L-glutamine, encoded by (g.1725.peg.774 or g.1725.peg.1038) or g.1725.peg.132 or (g.1725.peg.1971 or g.1725.peg.1588 or g.1725.peg.2170) or g.1725.peg.110 or g.1725.peg.110.
- Glycyl-L-glutamate + H2O <=> L-glutamate(1-) + Glycine in the cytosol. Hydrolysis of Glycyl-L-glutamate, encoded by (g.1725.peg.774 or g.1725.peg.1038) or g.1725.peg.132 or (g.1725.peg.2170 or g.1725.peg.1588 or g.1725.peg.1971) or g.1725.peg.110 or g.1725.peg.110.
- Glycylleucine + H2O <=> Glycine + L-leucine in the cytosol. Hydrolysis of Glycylleucine (EC 3.4.11.2), encoded by (g.1725.peg.1038 or g.1725.peg.774) or g.1725.peg.132 or (g.1725.peg.1588 or g.1725.peg.2170 or g.1725.peg.1971) or g.1725.peg.110 or g.1725.peg.110.
- Glycylphenylalanine + H2O <=> Glycine + L-phenylalanine in the cytosol. Hydrolysis of Glycylphenylalanine (EC 3.4.11.2, 3.4.13), encoded by (g.1725.peg.774 or g.1725.peg.1038) or g.1725.peg.132 or (g.1725.peg.2170 or g.1725.peg.1588 or g.1725.peg.1971) or g.1725.peg.110 or g.1725.peg.110.
- Glycylproline + H2O <=> Glycine + L-proline in the cytosol. Hydrolysis of Prolylglycine (EC 3.4.13.18), encoded by (g.1725.peg.1038 or g.1725.peg.774) or g.1725.peg.132 or (g.1725.peg.2170 or g.1725.peg.1588 or g.1725.peg.1971) or g.1725.peg.110 or g.1725.peg.110.
- Glycyl-L-tyrosine + H2O <=> Glycine + L-tyrosine in the cytosol. Hydrolysis of Glycyl-L-tyrosine, encoded by (g.1725.peg.774 or g.1725.peg.1038) or g.1725.peg.132 or (g.1725.peg.2170 or g.1725.peg.1588 or g.1725.peg.1971) or g.1725.peg.110 or g.1725.peg.110.
- Gly-Cys + H2O => L-cysteine + Glycine in the cytosol. Gly-Cys aminopeptidase, encoded by (g.1725.peg.774 or g.1725.peg.1038) or g.1725.peg.132 or (g.1725.peg.1588 or g.1725.peg.2170 or g.1725.peg.1971) or g.1725.peg.110 or g.1725.peg.110.

Genes: g.1725.peg.774, g.1725.peg.1038, g.1725.peg.132, g.1725.peg.1588, g.1725.peg.2170, g.1725.peg.1971, g.1725.peg.110